Alternate Carbon Metabolism in Desulfobacula toluolica Tol2
Subsystem of KBase model GCF_000307105.1, a genome-scale metabolic model of Desulfobacula toluolica Tol2. It holds 3 reactions and 1 gene.
The model file names no subsystems; reactions are grouped by the subsystem or pathway that their identifiers have in BiGG, VMH, KEGG or MetaCyc, so a group may be only a fragment of its pathway.

1. Glycolate oxidase
   Glycolate + Ubiquinone-8 ⇌ Glyoxalate + Ubiquinol-8  (cytosol)
   Genes: TOL2_RS12295

2. Glycolate oxidase
   Glycolate + Menaquinone 8 → Glyoxalate + Menaquinol 8  (cytosol)
   Genes: TOL2_RS12295

3. Glycolate oxidase
   Glycolate + 2-Demethylmenaquinone 8 → Glyoxalate + 2-Demethylmenaquinol 8  (cytosol)
   Genes: TOL2_RS12295